One subsystem of Generic genome-scale metabolic model of Homo sapiens (QuantitativeBiology/ai-hackathon-humangem), a genome-scale metabolic model of Homo sapiens: 31 reactions and 27 genes.

- PI pool + UDP-N-acetylglucosamine => H+ + N-acetyl-D-glucosaminylphosphatidylinositol + UDP in the endoplasmic reticulum. phosphatidylinositol N-acetylglucosaminyltransferase (PI pool) (EC 2.4.1.198), encoded by (PIGQ and PIGH and PIGC and PIGA) or PYURF or PIGP or PIGY. KEGG R05916; MetaNetX MNXR109940.
- H2O + N-acetyl-D-glucosaminylphosphatidylinositol => 6-(alpha-D-glucosaminyl)-1-phosphatidyl-1D-myo-inositol + acetate in the endoplasmic reticulum. phosphatidylinositol glycan anchor biosynthesis class L (EC 3.5.1.89), encoded by PIGL. KEGG R05917; MetaNetX MNXR109941.
- 6-(alpha-D-glucosaminyl)-1-phosphatidyl-1D-myo-inositol + palmitoyl-CoA => CoA + glucosaminyl-acylphosphatidylinositol in the endoplasmic reticulum. phosphatidylinositol glycan anchor biosynthesis class W (EC 2.3.-.-), encoded by PIGW. KEGG R05918; MetaNetX MNXR109942.
- dolichyl-phosphate-D-mannose + glucosaminyl-acylphosphatidylinositol => dolichyl-phosphate + H+ + mgacpail heparan sulfate in the endoplasmic reticulum. dolichyl-phosphate-D-mannose to dolichyl-phosphate conversion (EC 2.4.1.-), encoded by PIGM and PIGX. KEGG R05919; MetaNetX MNXR109943.
- dolichyl-phosphate-D-mannose + mgacpail heparan sulfate => dolichyl-phosphate + H+ + m2gacpail heparan sulfate in the endoplasmic reticulum. phosphatidylinositol glycan anchor biosynthesis class V (EC 2.4.1.-), encoded by PIGV.
- dolichyl-phosphate-D-mannose + m2gacpail heparan sulfate => dolichyl-phosphate + H+ + m3gacpail heparan sulfate in the endoplasmic reticulum. phosphatidylinositol glycan anchor biosynthesis class B (EC 2.4.1.-), encoded by PIGB. KEGG R05922; MetaNetX MNXR109946.
- m3gacpail heparan sulfate + PE-LD pool => 1,2-diacylglycerol-LD-PE pool + em3gacpail heparan sulfate in the endoplasmic reticulum. m3gacpail heparan sulfate to 1,2-diacylglycerol-LD-PE pool conversion, encoded by PIGF or PIGO or PIGG. KEGG R08107; MetaNetX MNXR100501, MNXR111686.
- em3gacpail heparan sulfate + PE-LD pool => 1,2-diacylglycerol-LD-PE pool + emem2gacpail heparan sulfate in the endoplasmic reticulum. em3gacpail heparan sulfate to 1,2-diacylglycerol-LD-PE pool conversion, encoded by PIGF or PIGG.
- emem2gacpail heparan sulfate + PE-LD pool => 1,2-diacylglycerol-LD-PE pool + gpi heparan sulfate in the endoplasmic reticulum. phosphatidylinositol glycan anchor biosynthesis class N (EC 2.7.-.-), encoded by PIGN.
- glycophosphatidylinositol-(GPI)-anchored-protein-precursor + gpi heparan sulfate => gpi_prot heparan sulfate + gpi_sig in the endoplasmic reticulum. glycophosphatidylinositol... to gpi_prot heparan sulfate conversion (EC 2.6.1.-), encoded by PIGS and PIGU and PIGT and PIGK and GPAA1. MetaNetX MNXR100539.
- gpi_prot heparan sulfate + H2O => dgpi_prot heparan sulfate + H+ + palmitate in the endoplasmic reticulum. post-GPI attachment to proteins inositol deacylase (gpi_prot heparan sulfate) (EC 3.1.-.-), encoded by PGAP1. MetaNetX MNXR100419.
- em3gacpail heparan sulfate + PE-LD pool => 1,2-diacylglycerol-LD-PE pool + em2emgacpail heparan sulfate in the endoplasmic reticulum. phosphatidylinositol glycan anchor biosynthesis class N (EC 2.7.-.-), encoded by PIGN.
- dolichyl-phosphate-D-mannose + em2emgacpail heparan sulfate => dolichyl-phosphate + H+ + mem2emgacpail heparan sulfate in the endoplasmic reticulum. phosphatidylinositol glycan anchor biosynthesis class Z (EC 2.4.1.-), encoded by PIGZ.
- glycophosphatidylinositol-(GPI)-anchored-protein-precursor + mem2emgacpail heparan sulfate => gpi_sig + mem2emgacpail_prot heparan sulfate in the endoplasmic reticulum. glycophosphatidylinositol-(GPI)-anchored-protein-precursor to gpi_sig conversion (EC 2.6.1.-), encoded by PIGS and PIGU and PIGT and PIGK and GPAA1. MetaNetX MNXR101316.
- em2emgacpail heparan sulfate + PE-LD pool => 1,2-diacylglycerol-LD-PE pool + gpi heparan sulfate in the endoplasmic reticulum. em2emgacpail heparan sulfate to 1,2-diacylglycerol-LD-PE pool conversion, encoded by PIGF or PIGG. MetaNetX MNXR100527.
- em2emgacpail heparan sulfate + glycophosphatidylinositol-(GPI)-anchored-protein-precursor => em2emgacpail_prot heparan sulfate + gpi_sig in the endoplasmic reticulum. em2emgacpail heparan sulfate to em2emgacpail_prot heparan sulfate conversion (EC 2.6.1.-), encoded by PIGS and PIGU and PIGT and PIGK and GPAA1. MetaNetX MNXR100534.
- em2emgacpail_prot heparan sulfate + H2O => dem2emgacpail_prot heparan sulfate + H+ + palmitate in the endoplasmic reticulum. post-GPI attachment to proteins inositol deacylase (EC 3.1.-.-), encoded by PGAP1. MetaNetX MNXR100417.
- m3gacpail heparan sulfate + PE-LD pool => 1,2-diacylglycerol-LD-PE pool + m2emgacpail heparan sulfate in the endoplasmic reticulum. phosphatidylinositol glycan anchor biosynthesis class N (m3gacpail heparan sulfate) (EC 2.7.-.-), encoded by PIGN. MetaNetX MNXR100503.
- dolichyl-phosphate-D-mannose + m2emgacpail heparan sulfate => dolichyl-phosphate + H+ + m3emgacpail heparan sulfate in the endoplasmic reticulum. phosphatidylinositol glycan anchor biosynthesis class Z (EC 2.4.1.-), encoded by PIGZ.
- m3emgacpail heparan sulfate + PE-LD pool => 1,2-diacylglycerol-LD-PE pool + mem2emgacpail heparan sulfate in the endoplasmic reticulum. m3emgacpail heparan sulfate to 1,2-diacylglycerol-LD-PE pool conversion, encoded by PIGF or PIGO or PIGG. MetaNetX MNXR101318.
- m2emgacpail heparan sulfate + PE-LD pool => 1,2-diacylglycerol-LD-PE pool + em2emgacpail heparan sulfate in the endoplasmic reticulum. m2emgacpail heparan sulfate to 1,2-diacylglycerol-LD-PE pool conversion, encoded by PIGF or PIGO or PIGG. MetaNetX MNXR100518.
- glycophosphatidylinositol-(GPI)-anchored-protein-precursor + m3gacpail heparan sulfate => gpi_sig + m3gacpail_prot heparan sulfate in the endoplasmic reticulum. glycophosphatidylinositol-(GPI)-anchored-protein-precursor to gpi_sig conversion (EC 2.6.1.-), encoded by PIGS and PIGU and PIGT and PIGK and GPAA1. MetaNetX MNXR101312.
- m2gacpail heparan sulfate + PE-LD pool => 1,2-diacylglycerol-LD-PE pool + memgacpail heparan sulfate in the endoplasmic reticulum. phosphatidylinositol glycan anchor biosynthesis class N (m2gacpail heparan sulfate) (EC 2.7.-.-), encoded by PIGN. MetaNetX MNXR100496.
- dolichyl-phosphate-D-mannose + memgacpail heparan sulfate => dolichyl-phosphate + H+ + m2emgacpail heparan sulfate in the endoplasmic reticulum. phosphatidylinositol glycan anchor biosynthesis class B (EC 2.4.1.-), encoded by PIGB.
- mgacpail heparan sulfate + PE-LD pool => 1,2-diacylglycerol-LD-PE pool + emgacpail heparan sulfate in the endoplasmic reticulum. phosphatidylinositol glycan anchor biosynthesis class N (mgacpail heparan sulfate) (EC 2.7.-.-), encoded by PIGN. MetaNetX MNXR100486.
- dolichyl-phosphate-D-mannose + emgacpail heparan sulfate => dolichyl-phosphate + H+ + memgacpail heparan sulfate in the endoplasmic reticulum. phosphatidylinositol glycan anchor biosynthesis class V (EC 2.4.1.-), encoded by PIGV.
- 6-(alpha-D-glucosaminyl)-1-phosphatidyl-1D-myo-inositol + H2O => 6-(alpha-D-glucosaminyl)-1D-myo-inositol + 2 H+ + phosphatidate-LD-PI pool in the endoplasmic reticulum. glycoprotein-phosphatidylinositol phosphatidohydrolase (EC 3.1.4.50), encoded by GPLD1. KEGG R06623; MetaNetX MNXR110401.
- dolichyl-phosphate + H+ + O-D-mannosylprotein <=> [protein]-L-serine + dolichyl-phosphate-D-mannose in the cytosol. dolichyl-beta-D-mannosyl-phosphate:protein-serine O-D-mannosyltransferase (EC 2.4.1.109), encoded by POMT2 or POMT1. Rhea 17377; KEGG R04072.
- PI pool + UDP-N-acetylglucosamine => H+ + N-acetyl-D-glucosaminylphosphatidylinositol + UDP in the cytosol. phosphatidylinositol N-acetylglucosaminyltransferase (PI pool) (EC 2.4.1.198), encoded by (PIGQ and PIGH and PIGC and PIGA) or PYURF or PIGP or PIGY. KEGG R05916; MetaNetX MNXR188672.
- H2O + N-acetyl-D-glucosaminylphosphatidylinositol => 6-(alpha-D-glucosaminyl)-1-phosphatidyl-1D-myo-inositol + acetate in the cytosol. phosphatidylinositol glycan anchor biosynthesis class L (EC 3.5.1.89), encoded by PIGL. KEGG R05917.
- 6-(alpha-D-glucosaminyl)-1-phosphatidyl-1D-myo-inositol + palmitoyl-CoA => CoA + glucosaminyl-acylphosphatidylinositol in the cytosol. phosphatidylinositol glycan anchor biosynthesis class W (EC 2.3.-.-), encoded by PIGW. KEGG R05918; MetaNetX MNXR100415.

Subsystem: Glycosylphosphatidylinositol (GPI)-anchor biosynthesis